Organism: Homo sapiens
Category: Metabolic

Description
A triglyceride (TG, triacylglycerol, TAG, or triacylglyceride) is an ester derived from glycerol and three fatty acids. Triglycerides are the main constituents of body fat in humans and other animals, as well as vegetable fat. They are also present in the blood to enable the bidirectional transference of adipose fat and blood glucose from the liver, and are a major component of human skin oils. (Wikipedia) De novo biosynthesis of triglycerides is also known as the phosphatidic acid pathway, and it is mainly associated with the liver and adipose tissue. All membrane-localized enzymes are coloured dark green in the image. First, dihydroxyacetone phosphate (or glycerone phosphate) from glycolysis is used by the cytosolic enzyme glycerol-3-phosphate dehydrogenase [NAD(+)] to synthesize sn-glycerol 3-phosphate. Second, the mitochondrial outer membrane enzyme glycerol-3-phosphate acyltransferase esterifies an acyl-group to the sn-1 position of sn-glycerol 3-phosphate to form 1-acyl-sn-glycerol 3-phosphate (lysophosphatidic acid or LPA). The next three steps are localized to the endoplasmic reticulum membrane. The enzyme 1-acyl-sn-glycerol-3-phosphate acyltransferase converts LPA into phosphatidic acid (1,2-diacyl-sn-glycerol 3-phosphate) by esterifying an acyl-group to the sn-2 position of the glycerol backbone. Next, magnesium-dependent phosphatidate phosphatase catalyzes the conversion of phosphatidic acid into diacylglycerol. Last, the enzyme diacylglycerol O-acyltransferase synthesizes triacylglycerol from diacylglycerol and a fatty acyl-CoA.

Proteins
Glycerol-3-phosphate acyltransferase 1, mitochondrial (GPAM, Q9HCL2); Glycerol-3-phosphate dehydrogenase [NAD(+)], cytoplasmic (GPD1, P21695); 1-acyl-sn-glycerol-3-phosphate acyltransferase alpha (AGPAT1, Q99943); Diacylglycerol O-acyltransferase 1 (DGAT1, O75907); Phosphatidate phosphatase LPIN1 (LPIN1, Q14693)

Metabolites
Anteisopentadecanoyl-CoA; Coenzyme A; DG(22:0/a-15:0/0:0); Dihydroxyacetone phosphate; Docosanoyl-CoA; Glycerol 3-phosphate; Hydrogen Ion; Isodocosanoyl-CoA; LPA(22:0/0:0); NAD; NADH; PA(22:0/a-15:0); Phosphate; TG(22:0/a-15:0/i-22:0); Water

Steps
1. NADH + Dihydroxyacetone phosphate + Hydrogen Ion => NAD + Glycerol 3-phosphate; catalyst: Glycerol-3-phosphate dehydrogenase [NAD(+)], cytoplasmic (GPD1)
2. Docosanoyl-CoA + Glycerol 3-phosphate => Coenzyme A + LPA(22:0/0:0); catalyst: Glycerol-3-phosphate acyltransferase 1, mitochondrial (GPAM)
3. Anteisopentadecanoyl-CoA + LPA(22:0/0:0) => Coenzyme A + PA(22:0/a-15:0); catalyst: 1-acyl-sn-glycerol-3-phosphate acyltransferase alpha (AGPAT1)
4. Water + PA(22:0/a-15:0) => DG(22:0/a-15:0/0:0) + Phosphate; catalyst: Phosphatidate phosphatase LPIN1 (LPIN1)
5. Isodocosanoyl-CoA + DG(22:0/a-15:0/0:0) => Coenzyme A + TG(22:0/a-15:0/i-22:0); catalyst: Diacylglycerol O-acyltransferase 1 (DGAT1)

Linked pathways
Glycolysis via Dihydroxyacetone phosphate

References
PMID 18238778, PMID 21873652, PMID 16214399, PMID 8944226, PMID 24549054, PMID 7772607, PMID 14702039, PMID 17974005

Pathway: De Novo Triacylglycerol Biosynthesis TG(22:0/a-15:0/i-22:0) (SMP0036390, PW037292)